Secondary transporters in an organism or community that the file does not name
Subsystem of SRR9274780.asm1 (Gibbons-Lab/2021_microbiome_course_data), a genome-scale metabolic model of an organism or community that the file does not name. It holds 5 reactions and 6 genes.
The model file names no subsystems; reactions are grouped by the subsystem or pathway that their identifiers have in BiGG, VMH, KEGG or MetaCyc, so a group may be only a fragment of its pathway.

reaction | equation | compartment | EC | gene rule | PMID
CAt6 | Calcium [cytosol] + Sodium [extracellular space] <=> Calcium [extracellular space] + Sodium [cytosol] | several | - | k141_39_50 | -
GALt2_3 | Beta D-Galactose [extracellular space] + H+ [extracellular space] => Beta D-Galactose [cytosol] + H+ [cytosol] | several | - | - | -
NAt6 | H+ [extracellular space] + Sodium [extracellular space] => H+ [cytosol] + Sodium [cytosol] | several | - | k141_109_127 or k141_109_169 or k141_69_13 | -
SBTt2: D sorbitol transport in via proton symport | H+ [extracellular space] + D-Sorbitol [extracellular space] => H+ [cytosol] + D-Sorbitol [cytosol] | several | - | k141_33_11 | -
r2136: Major Facilitator(MFS) TCDB:2.A.1.14.6 | Sodium [extracellular space] + Phosphate [extracellular space] => Sodium [cytosol] + Phosphate [cytosol] | several | - | k141_75_7 | -